One subsystem of 411473.3 (emmamglass/ProbioticsAndWomensHealth), a genome-scale metabolic model of Ruminococcus callidus ATCC 27760: 11 reactions and 14 genes.
The model file names no subsystems; reactions are grouped by the subsystem or pathway that their identifiers have in BiGG, VMH, KEGG or MetaCyc, so a group may be only a fragment of its pathway.
The model names genes by KEGG entries, such as rch:RUM_13160. These are probably homologs, not this organism's own genes.

- Acetate + ATP → Acetyl adenylate + PPi in the cytosol. ATP:acetate adenylyltransferase (EC 6.2.1.1), encoded by rch:RUM_13160.
- CoA + Acetyl adenylate ⇌ AMP + Acetyl-CoA + H+ in the cytosol. Acetyl Adenylate:Coa Acetyltransferase (EC 6.2.1.1), encoded by rch:RUM_13160.
- CoA + Pyruvate ⇌ Acetyl-CoA + Formate in the cytosol. Pyruvate Formate Lyase (EC 2.3.1.54), encoded by mbf:BHV42_08610 or rus:RBI_II00011.
- (R)-S-Lactoylglutathione + H2O ⇌ GSH + H+ + D-Lactate in the cytosol. Glyoxalase Ii (EC 3.1.2.6), encoded by haxi:HAALTHF_35130n or mcj:MCON_1612 or rch:RUM_06660 or dej:AWY79_05740.
- (R)-S-Lactoylglutathione ⇌ GSH + 2-Oxopropanal in the cytosol. (R)-S-Lactoylglutathione methylglyoxal-lyase (isomerizing) (EC 4.4.1.5), encoded by blab:EYS05_09110.
- D-Lactate + NAD ⇌ NADH + Pyruvate + H+ in the cytosol. D-Lactate Dehydrogenase (EC 1.1.1.28), encoded by cew:EKH84_13775.
- ATP + Phosphate + Pyruvate → PPi + AMP + Phosphoenolpyruvate + 2 H+ in the cytosol. Ppdk (EC 2.7.9.1), encoded by pxv:FXF36_10340.
- NTP + Pyruvate ⇌ NDP + Phosphoenolpyruvate + H+ in the cytosol. NTP:pyruvate O2-phosphotransferase (EC 2.7.1.40), encoded by rch:RUM_21920.
- 2 Cytochrome c3+ + L-Lactate ⇌ Pyruvate + 2 H+ + 2 Cytochrome c2+ in the cytosol. L-Lactate Dehydrogenase (Ferricytochrome) (EC 1.1.2.3), encoded by spiu:SPICUR_03650.
- NAD + L-Malate ⇌ NADH + CO2 + Pyruvate in the cytosol. 'malic' enzyme (EC 1.1.1.38, 1.1.1.39), encoded by cmiu:B1H56_03605.
- Oxaloacetate + H+ → CO2 + Pyruvate in the cytosol. Oxaloacetate Carboxy-Lyase (Pyruvate-Forming) (EC 1.1.1.38, 1.1.1.40, 4.1.1.112), encoded by chd:Calhy_0450.

Genes: cew:EKH84_13775, rch:RUM_13160, haxi:HAALTHF_35130n, mcj:MCON_1612, rch:RUM_06660, dej:AWY79_05740, pxv:FXF36_10340, chd:Calhy_0450, spiu:SPICUR_03650, rch:RUM_21920, mbf:BHV42_08610, rus:RBI_II00011, cmiu:B1H56_03605, blab:EYS05_09110

Subsystem: Pyruvate metabolism